One subsystem of blankName (SysBioChalmers/Yarrowia_Multifactor), a genome-scale metabolic model of Yarrowia lipolytica CLIB122: 79 reactions and 27 genes.

- ATP [vacuolar membrane] + 1-phosphatidyl-1D-myo-inositol [vacuolar membrane] + 8.65694 prot_Q6CI19 [cytoplasm] -> 1-phosphatidyl-1D-myo-inositol 4-phosphate [vacuolar membrane] + ADP [vacuolar membrane] + H+_p+1 [vacuolar membrane]. phosphatidylinositol 4-kinase, encoded by YALI0A02453g.
- 1-phosphatidyl-1D-myo-inositol 4,5-bisphosphate + H2O + 0.0343943 prot_Q6CD33 -> H+_p+1 + diglyceride + 1D-myo-inositol 1,4,5-trisphosphate in the cytoplasm. PI 4,5-P2 phospholipase C, encoded by YALI0C04180g.
- 5 H+_p+1 + ATP + 2 phosphate + myo-inositol 1,3,4,5,6-pentakisphosphate + 1065.41 prot_Q6C1R8 -> ADP + 5,6-bis(diphospho)-1D-myo-inositol tetrakisphosphate + 2 H2O in the cytoplasm. diphosphoinositol-1,3,4,6-tetrakisphosphate synthase, encoded by YALI0F14025g.
- 5,6-bis(diphospho)-1D-myo-inositol tetrakisphosphate + 3 H2O + 12.7374 prot_Q6CHV1 -> 6 H+_p+1 + 3 phosphate + myo-inositol 1,3,4,5,6-pentakisphosphate in the cytoplasm. diphosphoinositol-1,3,4,6-tetrakisphosphate diphosphohydrolase, encoded by YALI0A04675g.
- 2 H+_p+1 + myo-inositol hexakisphosphate + phosphate + 2.8813 prot_Q6CES1 -> 4-diphospho-1D-myo-inositol pentakisphosphate + H2O in the cytoplasm. 4PP-IP5 depyrophosphorylation to IP6 (reversible), encoded by YALI0B13464g.
- 4-diphospho-1D-myo-inositol pentakisphosphate + H2O + 2.84236 prot_Q6CES1 -> 2 H+_p+1 + myo-inositol hexakisphosphate + phosphate in the cytoplasm. 4PP-IP5 depyrophosphorylation to IP6, encoded by YALI0B13464g.
- 2 H+_p+1 + myo-inositol hexakisphosphate + phosphate + 0.944782 prot_Q6CHV1 -> 4-diphospho-1D-myo-inositol pentakisphosphate + H2O in the cytoplasm. 4PP-IP5 depyrophosphorylation to IP6 (reversible), encoded by YALI0A04675g.
- 4-diphospho-1D-myo-inositol pentakisphosphate + H2O + 2.71927 prot_Q6CHV1 -> 2 H+_p+1 + myo-inositol hexakisphosphate + phosphate in the cytoplasm. 4PP-IP5 depyrophosphorylation to IP6, encoded by YALI0A04675g.
- 2 H+_p+1 + 4-diphospho-1D-myo-inositol pentakisphosphate + ATP + 3.60898 prot_Q6C1R8 -> 4,5-bis(diphospho)-1D-myo-inositol tetrakisphosphate + ADP + H2O in the cytoplasm. 4PP-IP5 pyrophosphorylation to 4,5-PP2-IP4, encoded by YALI0F14025g.
- 4,5-bis(diphospho)-1D-myo-inositol tetrakisphosphate + H2O + 10.9864 prot_Q6CES1 -> 2 H+_p+1 + 5-diphospho-1D-myo-inositol pentakisphosphate + phosphate in the cytoplasm. 5PP-IP5 pyrophosphorylation to 4,5-PP2-IP4 (reversible), encoded by YALI0B13464g.
- H+_p+1 + myo-inositol hexakisphosphate + ATP + 3.55927 prot_Q6C1R8 -> ADP + 5-diphospho-1D-myo-inositol pentakisphosphate in the cytoplasm. 5-diphosphoinositol-1,2,3,4,6-pentakisphosphate synthase, encoded by YALI0F14025g.
- 5-diphospho-1D-myo-inositol pentakisphosphate + H2O + 2.71927 prot_Q6CHV1 -> 2 H+_p+1 + myo-inositol hexakisphosphate + phosphate in the cytoplasm. 5-diphosphoinositol-1,2,3,4,6-pentakisphosphate diphosphohydrolase, encoded by YALI0A04675g.
- 2 H+_p+1 + 5-diphospho-1D-myo-inositol pentakisphosphate + phosphate + 2.84236 prot_Q6CES1 -> 4,5-bis(diphospho)-1D-myo-inositol tetrakisphosphate + H2O in the cytoplasm. 5PP-IP5 pyrophosphorylation to 4,5-PP2-IP4, encoded by YALI0B13464g.
- 2 H+_p+1 + 5-diphospho-1D-myo-inositol pentakisphosphate + phosphate + 2.84236 prot_Q6CES1 -> 5,6-bis(diphospho)-1D-myo-inositol tetrakisphosphate + H2O in the cytoplasm. 5PP-IP5 pyrophosphorylation to 5,6-PP2-IP4, encoded by YALI0B13464g.
- 5,6-bis(diphospho)-1D-myo-inositol tetrakisphosphate + H2O + 10.9864 prot_Q6CES1 -> 2 H+_p+1 + 5-diphospho-1D-myo-inositol pentakisphosphate + phosphate in the cytoplasm. 5PP-IP5 pyrophosphorylation to 5,6-PP2-IP4 (reversible), encoded by YALI0B13464g.
- 2 H+_p+1 + myo-inositol hexakisphosphate + phosphate + 2.8813 prot_Q6CES1 -> 6-diphospho-1D-myo-inositol pentakisphosphate + H2O in the cytoplasm. 6PP-IP5 depyrophosphorylation to IP6 (reversible), encoded by YALI0B13464g.
- 6-diphospho-1D-myo-inositol pentakisphosphate + H2O + 2.84236 prot_Q6CES1 -> 2 H+_p+1 + myo-inositol hexakisphosphate + phosphate in the cytoplasm. 6PP-IP5 depyrophosphorylation to IP6, encoded by YALI0B13464g.
- 2 H+_p+1 + myo-inositol hexakisphosphate + phosphate + 0.944782 prot_Q6CHV1 -> 6-diphospho-1D-myo-inositol pentakisphosphate + H2O in the cytoplasm. 6PP-IP5 depyrophosphorylation to IP6 (reversible), encoded by YALI0A04675g.
- 6-diphospho-1D-myo-inositol pentakisphosphate + H2O + 2.71927 prot_Q6CHV1 -> 2 H+_p+1 + myo-inositol hexakisphosphate + phosphate in the cytoplasm. 6PP-IP5 depyrophosphorylation to IP6, encoded by YALI0A04675g.
- 2 H+_p+1 + ATP + 6-diphospho-1D-myo-inositol pentakisphosphate + 3.60898 prot_Q6C1R8 -> ADP + 5,6-bis(diphospho)-1D-myo-inositol tetrakisphosphate + H2O in the cytoplasm. 6PP-IP5 pyrophosphorylation to 5,6-PP2-IP4, encoded by YALI0F14025g.
- H2O [endoplasmic reticulum membrane] + 1-phosphatidyl-1D-myo-inositol 3-phosphate [endoplasmic reticulum membrane] + 0.0229488 prot_Q6CA45 [cytoplasm] -> phosphate [endoplasmic reticulum membrane] + 1-phosphatidyl-1D-myo-inositol [endoplasmic reticulum membrane]. PI 3-P phosphatase, encoded by YALI0D05995g.
- 1-phosphatidyl-1D-myo-inositol [endoplasmic reticulum membrane] + coenzyme A [endoplasmic reticulum membrane] + 0.39284 prot_Q6C336 [cytoplasm] -> sn-2-acyl-1-lysophosphatidylinositol [endoplasmic reticulum membrane] + acyl-CoA [endoplasmic reticulum membrane]. lysoPI acyltransferase, ER membrane (reversible), encoded by YALI0F02937g.
- sn-2-acyl-1-lysophosphatidylinositol [endoplasmic reticulum membrane] + acyl-CoA [endoplasmic reticulum membrane] + 0.913605 prot_Q6C336 [cytoplasm] -> 1-phosphatidyl-1D-myo-inositol [endoplasmic reticulum membrane] + coenzyme A [endoplasmic reticulum membrane]. lysoPI acyltransferase, ER membrane, encoded by YALI0F02937g.
- H2O [Golgi membrane] + 1-phosphatidyl-1D-myo-inositol 3-phosphate [Golgi membrane] + 0.0229488 prot_Q6CA45 [cytoplasm] -> phosphate [Golgi membrane] + 1-phosphatidyl-1D-myo-inositol [Golgi membrane]. PI 3-P phosphatase, encoded by YALI0D05995g.
- mannosylinositol phosphorylceramide A (C24) [Golgi] + 1-phosphatidyl-1D-myo-inositol [Golgi membrane] + 1.89715 prot_Q6C5P1 [cytoplasm] -> inositol phosphomannosylinositol phosphoceramide A (C24) [Golgi] + diglyceride [Golgi membrane]. inositolphosphotransferase, encoded by YALI0E16434g. Closed in the default model.
- mannosylinositol phosphorylceramide A (C26) [Golgi] + 1-phosphatidyl-1D-myo-inositol [Golgi membrane] + 1.92625 prot_Q6C5P1 [cytoplasm] -> inositol phosphomannosylinositol phosphoceramide A (C26) [Golgi] + diglyceride [Golgi membrane]. inositolphosphotransferase, encoded by YALI0E16434g. Closed in the default model.
- mannosylinositol phosphorylceramide B' (C24) [Golgi] + 1-phosphatidyl-1D-myo-inositol [Golgi membrane] + 1.83669 prot_Q6C5P1 [cytoplasm] -> inositol phosphomannosylinositol phosphoceramide B' (C24) [Golgi] + diglyceride [Golgi membrane]. inositolphosphotransferase, encoded by YALI0E16434g. Closed in the default model.
- mannosylinositol phosphorylceramide B' (C26) [Golgi] + 1-phosphatidyl-1D-myo-inositol [Golgi membrane] + 1.86851 prot_Q6C5P1 [cytoplasm] -> inositol phosphomannosylinositol phosphoceramide B' (C26) [Golgi] + diglyceride [Golgi membrane]. inositolphosphotransferase, encoded by YALI0E16434g. Closed in the default model.
- mannosylinositol phosphorylceramide B (C24) [Golgi] + 1-phosphatidyl-1D-myo-inositol [Golgi membrane] + 1.87954 prot_Q6C5P1 [cytoplasm] -> inositol phosphomannosylinositol phosphoceramide B (C24) [Golgi] + diglyceride [Golgi membrane]. inositolphosphotransferase, encoded by YALI0E16434g. Closed in the default model.
- mannosylinositol phosphorylceramide B (C26) [Golgi] + 1-phosphatidyl-1D-myo-inositol [Golgi membrane] + 1.90934 prot_Q6C5P1 [cytoplasm] -> inositol phosphomannosylinositol phosphoceramide B (C26) [Golgi] + diglyceride [Golgi membrane]. inositolphosphotransferase, encoded by YALI0E16434g. Closed in the default model.
- mannosylinositol phosphorylceramide C (C24) [Golgi] + 1-phosphatidyl-1D-myo-inositol [Golgi membrane] + 1.81439 prot_Q6C5P1 [cytoplasm] -> inositol phosphomannosylinositol phosphoceramide C (C24) [Golgi] + diglyceride [Golgi membrane]. inositolphosphotransferase, encoded by YALI0E16434g. Closed in the default model.
- mannosylinositol phosphorylceramide C (C26) [Golgi] + 1-phosphatidyl-1D-myo-inositol [Golgi membrane] + 1.84705 prot_Q6C5P1 [cytoplasm] -> inositol phosphomannosylinositol phosphoceramide C (C26) [Golgi] + diglyceride [Golgi membrane]. inositolphosphotransferase, encoded by YALI0E16434g. Closed in the default model.
- mannosylinositol phosphorylceramide D (C24) [Golgi] + 1-phosphatidyl-1D-myo-inositol [Golgi membrane] + 1.84488 prot_Q6C5P1 [cytoplasm] -> inositol phosphomannosylinositol phosphoceramide D (C24) [Golgi] + diglyceride [Golgi membrane]. inositolphosphotransferase, encoded by YALI0E16434g. Closed in the default model.
- mannosylinositol phosphorylceramide D (C26) [Golgi] + 1-phosphatidyl-1D-myo-inositol [Golgi membrane] + 1.87597 prot_Q6C5P1 [cytoplasm] -> inositol phosphomannosylinositol phosphoceramide D (C26) [Golgi] + diglyceride [Golgi membrane]. inositolphosphotransferase, encoded by YALI0E16434g. Closed in the default model.
- ceramide-2'-(C24) [Golgi] + 1-phosphatidyl-1D-myo-inositol [Golgi membrane] + 0.0080988 prot_Q6C5P1 [cytoplasm] -> diglyceride [Golgi membrane] + inositol-P-ceramide B'-(C24) [Golgi]. IPC synthase, encoded by YALI0E16434g. Closed in the default model.
- ceramide-2'-(C26) [Golgi] + 1-phosphatidyl-1D-myo-inositol [Golgi membrane] + 0.0080988 prot_Q6C5P1 [cytoplasm] -> diglyceride [Golgi membrane] + inositol-P-ceramide B'-(C26) [Golgi]. IPC synthase, encoded by YALI0E16434g. Closed in the default model.
- ceramide-3-(C24) [Golgi] + 1-phosphatidyl-1D-myo-inositol [Golgi membrane] + 0.0080988 prot_Q6C5P1 [cytoplasm] -> diglyceride [Golgi membrane] + inositol-P-ceramide C-(C24) [Golgi]. IPC synthase, encoded by YALI0E16434g. Closed in the default model.
- ceramide-3-(C26) [Golgi] + 1-phosphatidyl-1D-myo-inositol [Golgi membrane] + 0.0080988 prot_Q6C5P1 [cytoplasm] -> diglyceride [Golgi membrane] + inositol-P-ceramide C-(C26) [Golgi]. IPC synthase, encoded by YALI0E16434g. Closed in the default model.
- ceramide-1-(C24) [Golgi] + 1-phosphatidyl-1D-myo-inositol [Golgi membrane] + 0.0080988 prot_Q6C5P1 [cytoplasm] -> diglyceride [Golgi membrane] + inositol-P-ceramide A-(C24) [Golgi]. IPC synthase, encoded by YALI0E16434g. Closed in the default model.
- ceramide-1-(C26) [Golgi] + 1-phosphatidyl-1D-myo-inositol [Golgi membrane] + 0.0080988 prot_Q6C5P1 [cytoplasm] -> diglyceride [Golgi membrane] + inositol-P-ceramide A-(C26) [Golgi]. IPC synthase, encoded by YALI0E16434g. Closed in the default model.
- ceramide-2-(C24) [Golgi] + 1-phosphatidyl-1D-myo-inositol [Golgi membrane] + 0.0080988 prot_Q6C5P1 [cytoplasm] -> diglyceride [Golgi membrane] + inositol-P-ceramide B-(C24) [Golgi]. IPC synthase, encoded by YALI0E16434g. Closed in the default model.
- ceramide-2-(C26) [Golgi] + 1-phosphatidyl-1D-myo-inositol [Golgi membrane] + 0.0080988 prot_Q6C5P1 [cytoplasm] -> diglyceride [Golgi membrane] + inositol-P-ceramide B-(C26) [Golgi]. IPC synthase, encoded by YALI0E16434g. Closed in the default model.
- ceramide-4-(C24) [Golgi] + 1-phosphatidyl-1D-myo-inositol [Golgi membrane] + 0.0080988 prot_Q6C5P1 [cytoplasm] -> diglyceride [Golgi membrane] + inositol-P-ceramide D-(C24) [Golgi]. IPC synthase, encoded by YALI0E16434g. Closed in the default model.
- ceramide-4-(C26) [Golgi] + 1-phosphatidyl-1D-myo-inositol [Golgi membrane] + 0.0080988 prot_Q6C5P1 [cytoplasm] -> diglyceride [Golgi membrane] + inositol-P-ceramide D-(C26) [Golgi]. IPC synthase, encoded by YALI0E16434g. Closed in the default model.
- ATP [Golgi membrane] + 1-phosphatidyl-1D-myo-inositol [Golgi membrane] + 10.8442 prot_Q6CFY9 [cytoplasm] -> ADP [Golgi membrane] + 1-phosphatidyl-1D-myo-inositol 4-phosphate [Golgi membrane] + H+_p+1 [Golgi membrane]. phosphatidylinositol 4-kinase, encoded by YALI0B02376g.
- H2O [Golgi membrane] + 1-phosphatidyl-1D-myo-inositol 4-phosphate [Golgi membrane] + 0.0229488 prot_Q6CA45 [cytoplasm] -> phosphate [Golgi membrane] + 1-phosphatidyl-1D-myo-inositol [Golgi membrane]. PI 4-P phosphatase, encoded by YALI0D05995g.
- ATP [Golgi membrane] + 1-phosphatidyl-1D-myo-inositol [Golgi membrane] + 2.20427 prot_Q6C5U1 [cytoplasm] -> ADP [Golgi membrane] + 1-phosphatidyl-1D-myo-inositol 4-phosphate [Golgi membrane] + H+_p+1 [Golgi membrane]. phosphatidylinositol 4-kinase, encoded by YALI0E15180g.
- 1-phosphatidyl-1D-myo-inositol 3,5-bisphosphate + H2O + 2.9876 prot_Q6CA28 -> 1-phosphatidyl-1D-myo-inositol 3-phosphate + phosphate in the cytoplasm. PI 3,5-P2 phosphatase, encoded by YALI0D06413g.
- 1-phosphatidyl-1D-myo-inositol 3-phosphate + H2O + 2.9876 prot_Q6CA28 -> 1-phosphatidyl-1D-myo-inositol + phosphate in the cytoplasm. PI 3-P phosphatase, encoded by YALI0D06413g.
- 1-phosphatidyl-1D-myo-inositol 4,5-bisphosphate + H2O + 2.9876 prot_Q6CA28 -> 1-phosphatidyl-1D-myo-inositol 4-phosphate + phosphate in the cytoplasm. PI 4,5-P2 phosphatase, encoded by YALI0D06413g.
- 1-phosphatidyl-1D-myo-inositol 4-phosphate + H2O + 2.9876 prot_Q6CA28 -> 1-phosphatidyl-1D-myo-inositol + phosphate in the cytoplasm. PI 4-P phosphatase, encoded by YALI0D06413g.
- H2O [endoplasmic reticulum membrane] + 1-phosphatidyl-1D-myo-inositol 4,5-bisphosphate [endoplasmic reticulum membrane] + 0.758976 prot_Q6C1Z2 [cytoplasm] -> phosphate [endoplasmic reticulum membrane] + 1-phosphatidyl-1D-myo-inositol 4-phosphate [endoplasmic reticulum membrane]. PI 4,5-P2 phosphatase, encoded by YALI0F12177g.
- H2O [endoplasmic reticulum membrane] + 1-phosphatidyl-1D-myo-inositol 4-phosphate [endoplasmic reticulum membrane] + 0.0229488 prot_Q6CA45 [cytoplasm] -> phosphate [endoplasmic reticulum membrane] + 1-phosphatidyl-1D-myo-inositol [endoplasmic reticulum membrane]. PI 4-P phosphatase, encoded by YALI0D05995g.
- D-glucose 6-phosphate + 1.6829 prot_Q6CFS3 -> 1D-myo-inositol 1-phosphate in the cytoplasm. myo-inositol-1-phosphate synthase, encoded by YALI0B04312g.
- H2O + 1D-myo-inositol 1-phosphate + 3.71582 prot_Q6CAB0 -> phosphate + myo-inositol in the cytoplasm. myo-inositol 1-phosphatase, encoded by YALI0D04378g.
- 1-phosphatidyl-1D-myo-inositol [nucleus] + ATP [nucleus] + 10.8442 prot_Q6CFY9 [cytoplasm] -> 1-phosphatidyl-1D-myo-inositol 4-phosphate [nucleus] + H+_p+1 [nucleus] + ADP [nucleus]. phosphatidylinositol 4-kinase, encoded by YALI0B02376g.
- 1-phosphatidyl-1D-myo-inositol 4-phosphate [nucleus] + ATP [nucleus] + 22.8431 prot_Q6C0L8 [cytoplasm] -> 1-phosphatidyl-1D-myo-inositol 4,5-bisphosphate [nucleus] + H+_p+1 [nucleus] + ADP [nucleus]. phosphatidylinositol-4-phosphate 5-kinase, encoded by YALI0F23573g.
- 1-phosphatidyl-1D-myo-inositol 4,5-bisphosphate [nucleus] + H2O [nucleus] + 0.0343943 prot_Q6CD33 [cytoplasm] -> diglyceride [nucleus] + H+_p+1 [nucleus] + 1D-myo-inositol 1,4,5-trisphosphate [nucleus]. PI 4,5-P2 phospholipase C, encoded by YALI0C04180g.
- ATP [nucleus] + H+_p+1 [nucleus] + myo-inositol 1,3,4,5,6-pentakisphosphate [nucleus] + 12.4667 prot_Q6C6Q7 [cytoplasm] -> ADP [nucleus] + myo-inositol hexakisphosphate [nucleus]. inositol-1,3,4,5,6-pentakisphosphate 2-kinase, encoded by YALI0E07161g.
- ATP [nucleus] + H+_p+1 [nucleus] + 1D-myo-inositol 1,3,4,5-tetrakisphosphate [nucleus] + 0.908235 prot_Q6CF09 [cytoplasm] -> myo-inositol 1,3,4,5,6-pentakisphosphate [nucleus] + ADP [nucleus]. inositol-1,3,4,5-triphosphate 6-kinase, nucleus, encoded by YALI0B11286g.
- ATP [nucleus] + H+_p+1 [nucleus] + 1D-myo-inositol 1,4,5,6-tetrakisphosphate [nucleus] + 0.908235 prot_Q6CF09 [cytoplasm] -> myo-inositol 1,3,4,5,6-pentakisphosphate [nucleus] + ADP [nucleus]. inositol-1,4,5,6- tetrakisphosphate 3-kinase, nucleus, encoded by YALI0B11286g.
- ATP [nucleus] + H+_p+1 [nucleus] + 1D-myo-inositol 1,4,5-trisphosphate [nucleus] + 222.194 prot_Q6CF09 [cytoplasm] -> ADP [nucleus] + 1D-myo-inositol 1,4,5,6-tetrakisphosphate [nucleus]. inositol-1,4,5-triphosphate 6-kinase, nucleus, encoded by YALI0B11286g.
- ATP [nucleus] + H+_p+1 [nucleus] + 1D-myo-inositol 1,4,5-trisphosphate [nucleus] + 222.194 prot_Q6CF09 [cytoplasm] -> ADP [nucleus] + 1D-myo-inositol 1,3,4,5-tetrakisphosphate [nucleus]. inositol-1,4,5-trisphosphate 3-kinase, nucleus, encoded by YALI0B11286g.
- ATP [vacuolar membrane] + 1-phosphatidyl-1D-myo-inositol [vacuolar membrane] + 32.8126 prot_Q6C299 [cytoplasm] -> 1-phosphatidyl-1D-myo-inositol 3-phosphate [vacuolar membrane] + ADP [vacuolar membrane] + H+_p+1 [vacuolar membrane]. phosphatidylinositol 3-kinase, encoded by YALI0F09559g.
- 1-phosphatidyl-1D-myo-inositol 3-phosphate [vacuolar membrane] + ATP [vacuolar membrane] + 0.0380221 prot_Q6C473 [cytoplasm] -> 1-phosphatidyl-1D-myo-inositol 3,5-bisphosphate [vacuolar membrane] + ADP [vacuolar membrane] + H+_p+1 [vacuolar membrane]. 1-phosphatidylinositol-3-phosphate 5-kinase, encoded by YALI0E29161g.
- H2O [vacuolar membrane] + 1-phosphatidyl-1D-myo-inositol 3,5-bisphosphate [vacuolar membrane] + 0.030002 prot_Q6C3P9 [cytoplasm] + 0.029252 prot_Q6CDN0 [cytoplasm] -> 1-phosphatidyl-1D-myo-inositol 3-phosphate [vacuolar membrane] + phosphate [vacuolar membrane]. PI 3,5-P2 phosphatase, encoded by YALI0E33099g and YALI0B22682g.
- ATP [vacuolar membrane] + 1-phosphatidyl-1D-myo-inositol [vacuolar membrane] + 258234 prot_Q6C3L7 [cytoplasm] -> 1-phosphatidyl-1D-myo-inositol 3-phosphate [vacuolar membrane] + ADP [vacuolar membrane] + H+_p+1 [vacuolar membrane]. phosphatidylinositol 3-kinase, encoded by YALI0E33774g.
- 1-phosphatidyl-1D-myo-inositol 3-phosphate [cell envelope] + ATP [cell envelope] + 22.8431 prot_Q6C0L8 [cytoplasm] -> 1-phosphatidyl-1D-myo-inositol 3,5-bisphosphate [cell envelope] + ADP [cell envelope] + H+_p+1 [cell envelope]. 1-phosphatidylinositol-3-phosphate 5-kinase, encoded by YALI0F23573g.
- H2O [cell envelope] + 1-phosphatidyl-1D-myo-inositol 3,5-bisphosphate [cell envelope] + 2.9876 prot_Q6CA28 [cytoplasm] -> phosphate [cell envelope] + 1-phosphatidyl-1D-myo-inositol 3-phosphate [cell envelope]. PI 3,5-P2 phosphatase, encoded by YALI0D06413g.
- H2O [cell envelope] + 1-phosphatidyl-1D-myo-inositol 3-phosphate [cell envelope] + 2.9876 prot_Q6CA28 [cytoplasm] -> phosphate [cell envelope] + 1-phosphatidyl-1D-myo-inositol [cell envelope]. PI 3-P phosphatase, encoded by YALI0D06413g.
- 1-phosphatidyl-1D-myo-inositol [cell envelope] + ATP [cell envelope] + 20.7828 prot_Q6C4B9 [cytoplasm] -> 1-phosphatidyl-1D-myo-inositol 4-phosphate [cell envelope] + ADP [cell envelope] + H+_p+1 [cell envelope]. phosphatidylinositol 4-kinase, encoded by YALI0E28153g.
- 1-phosphatidyl-1D-myo-inositol 4-phosphate [cell envelope] + ATP [cell envelope] + 22.8431 prot_Q6C0L8 [cytoplasm] -> 1-phosphatidyl-1D-myo-inositol 4,5-bisphosphate [cell envelope] + ADP [cell envelope] + H+_p+1 [cell envelope]. phosphatidylinositol-4-phosphate 5-kinase, encoded by YALI0F23573g.
- H2O [cell envelope] + 1-phosphatidyl-1D-myo-inositol 4,5-bisphosphate [cell envelope] + 2.9876 prot_Q6CA28 [cytoplasm] -> phosphate [cell envelope] + 1-phosphatidyl-1D-myo-inositol 4-phosphate [cell envelope]. PI 4,5-P2 phosphatase, encoded by YALI0D06413g.
- H2O [cell envelope] + 1-phosphatidyl-1D-myo-inositol 4-phosphate [cell envelope] + 2.9876 prot_Q6CA28 [cytoplasm] -> phosphate [cell envelope] + 1-phosphatidyl-1D-myo-inositol [cell envelope]. PI 4-P phosphatase, encoded by YALI0D06413g.
- 1-phosphatidyl-1D-myo-inositol [cell envelope] + ATP [cell envelope] + 8.65694 prot_Q6CI19 [cytoplasm] -> 1-phosphatidyl-1D-myo-inositol 4-phosphate [cell envelope] + ADP [cell envelope] + H+_p+1 [cell envelope]. phosphatidylinositol 4-kinase, encoded by YALI0A02453g.
- H2O [cell envelope] + 1-phosphatidyl-1D-myo-inositol [cell envelope] + 0.00978312 prot_Q6C5Q6 [cytoplasm] -> fatty acid [cell envelope] + 1-acylglycerophosphoinositol [cell envelope] + H+_p+1 [cell envelope]. PI phospholipase B, encoded by YALI0E16060g.
- H2O [cell envelope] + 1-phosphatidyl-1D-myo-inositol [cell envelope] + 0.00884121 prot_Q6C9U9 [cytoplasm] -> fatty acid [cell envelope] + 1-acylglycerophosphoinositol [cell envelope] + H+_p+1 [cell envelope]. PI phospholipase B, encoded by YALI0D08206g.
- H2O [cell envelope] + 1-phosphatidyl-1D-myo-inositol [cell envelope] + 0.00857286 prot_B5FVA8 [cytoplasm] -> fatty acid [cell envelope] + 1-acylglycerophosphoinositol [cell envelope] + H+_p+1 [cell envelope]. PI phospholipase B, encoded by YALI0B01771g.
- H2O [cell envelope] + 1-phosphatidyl-1D-myo-inositol [cell envelope] + 0.00863066 prot_Q6C4Z3 [cytoplasm] -> fatty acid [cell envelope] + 1-acylglycerophosphoinositol [cell envelope] + H+_p+1 [cell envelope]. PI phospholipase B, encoded by YALI0E22462g.

Subsystem: Inositol phosphate metabolism